Fatty acid synthesis in Escherichia coli 90 0091
Subsystem of AGORA2 Escherichia coli 90 0091, a genome-scale metabolic model of Escherichia coli 90 0091, version 2.01. It holds 132 reactions and 14 genes.

1. 10-methyl-trans-undec-2-enoyl-ACPNAD+ oxidoreductase (A-specific) (EAR10M11x), EC 1.3.1.9
   10-methyl-trans-undec-2-enoyl-ACP + H+ + NADH => 10-methyl-undecanoyl-ACP + NAD+  (cytosol)
   Genes: BC08_RS11330

2. 10-methyl-undecanoyl-ACPmalonyl-[acyl-carrier-protein] C-acyltransferase (decarboxylating) (3OAS10M11), EC 2.3.1.41
   10-methyl-undecanoyl-ACP + H+ + Malonyl-[acyl-carrier protein] => 12-methyl-3-oxo-tridecanoyl-ACP + acyl carrier protein + CO2  (cytosol)
   Genes: BC08_RS08990 and (BC08_RS08040 or BC08_RS09010)

3. 12-methyl-3-oxo-tridecanoyl-ACPNADP+ oxidoreductase (3OAR12M13), EC 1.1.1.100
   12-methyl-3-oxo-tridecanoyl-ACP + H+ + NADPH <=> 12-methyl-3-hydroxy-tridecanoyl-ACP + NADP+  (cytosol)
   Genes: BC08_RS09000 or BC08_RS08020

4. Fatty-acyl-ACP synthase (n-C14:0ACP), reversed (FAS140ACPrev)
   acyl carrier protein + CO2 + H2O + Myristoyl-ACP (n-C14:0ACP) + 2 NADP+ => Dodecanoyl-ACP (n-C12:0ACP) + 3 H+ + Malonyl-[acyl-carrier protein] + 2 NADPH  (cytosol)

5. 3-oxoacyl-[acyl-carrier-protein] synthase (n-C14:0) (3OAS140), EC 2.3.1.41
   Dodecanoyl-ACP (n-C12:0ACP) + H+ + Malonyl-[acyl-carrier protein] => 3-Oxotetradecanoyl-[acyl-carrier protein] + acyl carrier protein + CO2  (cytosol)
   Genes: (BC08_RS08990 and (BC08_RS09010 or BC08_RS08040)) or BC08_RS18050

6. 3-oxoacyl-[acyl-carrier-protein] reductase (n-C14:0) (3OAR140), EC 1.1.1.100
   3-Oxotetradecanoyl-[acyl-carrier protein] + H+ + NADPH <=> (R)-3-Hydroxytetradecanoyl-[acyl-carrier protein] + NADP+  (cytosol)
   Genes: BC08_RS08020 or BC08_RS09000

7. 3-hydroxyacyl-[acyl-carrier-protein] dehydratase (n-C14:0) (3HAD140), EC 4.2.1.59
   (R)-3-Hydroxytetradecanoyl-[acyl-carrier protein] => H2O + trans-Tetradec-2-enoyl-[acyl-carrier protein]  (cytosol)

8. enoyl-[acyl-carrier-protein] reductase (NADH) (n-C14:0) (EAR140x), EC 1.3.1.9
   H+ + NADH + trans-Tetradec-2-enoyl-[acyl-carrier protein] => Myristoyl-ACP (n-C14:0ACP) + NAD+  (cytosol)
   Genes: BC08_RS11330

9. 3-oxoacyl-[acyl-carrier-protein] synthase (n-C16:0) (3OAS160), EC 2.3.1.41
   H+ + Malonyl-[acyl-carrier protein] + Myristoyl-ACP (n-C14:0ACP) => 3-Oxohexadecanoyl-[acyl-carrier protein] + acyl carrier protein + CO2  (cytosol)
   Genes: ((BC08_RS08040 or BC08_RS09010) and BC08_RS08990) or BC08_RS18050

10. 3-oxoacyl-[acyl-carrier-protein] reductase (n-C16:0) (3OAR160), EC 1.1.1.100
   3-Oxohexadecanoyl-[acyl-carrier protein] + H+ + NADPH <=> R-3-hydroxypalmitoyl-[acyl-carrier protein] + NADP+  (cytosol)
   Genes: BC08_RS09000 or BC08_RS08020

11. 3-hydroxyacyl-[acyl-carrier-protein] dehydratase (n-C16:0) (3HAD160), EC 4.2.1.59
   R-3-hydroxypalmitoyl-[acyl-carrier protein] => H2O + trans-Hexadec-2-enoyl-[acyl-carrier protein]  (cytosol)

12. enoyl-[acyl-carrier-protein] reductase (NADH) (n-C16:0) (EAR160x), EC 1.3.1.9
   H+ + NADH + trans-Hexadec-2-enoyl-[acyl-carrier protein] => NAD+ + Palmitoyl-ACP (n-C16:0ACP)  (cytosol)
   Genes: BC08_RS11330

13. 3-oxoacyl-[acyl-carrier-protein] synthase (n-C18:0) (3OAS180), EC 2.3.1.41
   H+ + Malonyl-[acyl-carrier protein] + Palmitoyl-ACP (n-C16:0ACP) => 3-Oxooctadecanoyl-[acyl-carrier protein] + acyl carrier protein + CO2  (cytosol)
   Genes: (BC08_RS08040 or BC08_RS09010) and BC08_RS08990

14. 3-oxoacyl-[acyl-carrier-protein] reductase (n-C18:0) (3OAR180), EC 1.1.1.100
   3-Oxooctadecanoyl-[acyl-carrier protein] + H+ + NADPH <=> (R)-3-Hydroxyoctadecanoyl-[acyl-carrier protein] + NADP+  (cytosol)
   Genes: BC08_RS09000 or BC08_RS08020

15. 3-hydroxyacyl-[acyl-carrier-protein] dehydratase (n-C18:0) (3HAD180), EC 4.2.1.59
   (R)-3-Hydroxyoctadecanoyl-[acyl-carrier protein] => H2O + trans-octadec-2-enoyl-[acyl-carrier protein]  (cytosol)

16. enoyl-[acyl-carrier-protein] reductase (NADH) (n-C18:0) (EAR180x), EC 1.3.1.9
   H+ + NADH + trans-octadec-2-enoyl-[acyl-carrier protein] => NAD+ + Octadecanoyl-ACP (n-C18:0ACP)  (cytosol)
   Genes: BC08_RS11330

17. 3-oxoacyl-[acyl-carrier-protein] synthase (n-C10:0) (3OAS100), EC 2.3.1.41
   H+ + Malonyl-[acyl-carrier protein] + Octanoyl-ACP (n-C8:0ACP) => 3-Oxodecanoyl-[acyl-carrier protein] + acyl carrier protein + CO2  (cytosol)
   Genes: ((BC08_RS08040 or BC08_RS09010) and BC08_RS08990) or BC08_RS18050

18. 3-oxoacyl-[acyl-carrier-protein] reductase (n-C10:0) (3OAR100), EC 1.1.1.100
   3-Oxodecanoyl-[acyl-carrier protein] + H+ + NADPH <=> (R)-3-Hydroxydecanoyl-[acyl-carrier protein] + NADP+  (cytosol)
   Genes: BC08_RS09000 or BC08_RS08020

19. 3-hydroxyacyl-[acyl-carrier-protein] dehydratase (n-C10:0) (3HAD100), EC 4.2.1.59
   (R)-3-Hydroxydecanoyl-[acyl-carrier protein] => H2O + trans-Dec-2-enoyl-[acyl-carrier protein]  (cytosol)

20. enoyl-[acyl-carrier-protein] reductase (NADH) (n-C10:0) (EAR100x), EC 1.3.1.9
   H+ + NADH + trans-Dec-2-enoyl-[acyl-carrier protein] => Decanoyl-ACP (n-C10:0ACP) + NAD+  (cytosol)
   Genes: BC08_RS11330

21. 3-oxoacyl-[acyl-carrier-protein] synthase (n-C12:0) (3OAS120), EC 2.3.1.41
   Decanoyl-ACP (n-C10:0ACP) + H+ + Malonyl-[acyl-carrier protein] => 3-Oxododecanoyl-[acyl-carrier protein] + acyl carrier protein + CO2  (cytosol)
   Genes: (BC08_RS08990 and (BC08_RS08040 or BC08_RS09010)) or BC08_RS18050

22. 3-oxoacyl-[acyl-carrier-protein] reductase (n-C12:0) (3OAR120), EC 1.1.1.100
   3-Oxododecanoyl-[acyl-carrier protein] + H+ + NADPH <=> (R)-3-Hydroxydodecanoyl-[acyl-carrier protein] + NADP+  (cytosol)
   Genes: BC08_RS09000 or BC08_RS08020

23. 3-hydroxyacyl-[acyl-carrier-protein] dehydratase (n-C12:0) (3HAD120), EC 4.2.1.59
   (R)-3-Hydroxydodecanoyl-[acyl-carrier protein] => H2O + trans-Dodec-2-enoyl-[acyl-carrier protein]  (cytosol)

24. enoyl-[acyl-carrier-protein] reductase (NADH) (n-C12:0) (EAR120x), EC 1.3.1.9
   H+ + NADH + trans-Dodec-2-enoyl-[acyl-carrier protein] => Dodecanoyl-ACP (n-C12:0ACP) + NAD+  (cytosol)
   Genes: BC08_RS11330

25. 10-methyl-dodecanoyl-ACPmalonyl-[acyl-carrier-protein] C-acyltransferase (decarboxylating) (3OAS10M12), EC 2.3.1.41
   10-methyl-dodecanoyl-ACP + H+ + Malonyl-[acyl-carrier protein] => 12-methyl-3-oxo-tetra-decanoyl-ACP + acyl carrier protein + CO2  (cytosol)
   Genes: (BC08_RS08040 or BC08_RS09010) and BC08_RS08990

26. 12-methyl-3-oxo-tetra-decanoyl-ACPNADP+ oxidoreductase (3OAR12M14), EC 1.1.1.100
   12-methyl-3-oxo-tetra-decanoyl-ACP + H+ + NADPH <=> 12-methyl-3-hydroxy-tetra-decanoyl-ACP + NADP+  (cytosol)
   Genes: BC08_RS08020 or BC08_RS09000

27. 12-methyl-3-hydroxy-tetra-decanoyl-ACP hydro-lyase (3HAD12M14), EC 4.2.1.59
   12-methyl-3-hydroxy-tetra-decanoyl-ACP => 12-methyl-trans-tetra-dec-2-enoyl-ACP + H2O  (cytosol)

28. 12-methyl-trans-tetra-dec-2-enoyl-ACPNAD+ oxidoreductase (A-specific) (EAR12M14x), EC 1.3.1.9
   12-methyl-trans-tetra-dec-2-enoyl-ACP + H+ + NADH => 12-methyl-tetra-decanoyl-ACP + NAD+  (cytosol)
   Genes: BC08_RS11330

29. 12-methyl-tetra-decanoyl-ACPmalonyl-[acyl-carrier-protein] C-acyltransferase (decarboxylating) (3OAS12M14), EC 2.3.1.41
   12-methyl-tetra-decanoyl-ACP + H+ + Malonyl-[acyl-carrier protein] => 14-methyl-3-oxo-hexa-decanoyl-ACP + acyl carrier protein + CO2  (cytosol)
   Genes: (BC08_RS09010 or BC08_RS08040) and BC08_RS08990

30. 14-methyl-3-oxo-hexa-decanoyl-ACPNADP+ oxidoreductase (3OAR14M16), EC 1.1.1.100
   14-methyl-3-oxo-hexa-decanoyl-ACP + H+ + NADPH <=> 14-methyl-3-hydroxy-hexa-decanoyl-ACP + NADP+  (cytosol)
   Genes: BC08_RS09000 or BC08_RS08020

31. 14-methyl-3-hydroxy-hexa-decanoyl-ACP hydro-lyase (3HAD14M16), EC 4.2.1.59
   14-methyl-3-hydroxy-hexa-decanoyl-ACP => 14-methyl-trans-hexa-dec-2-enoyl-ACP + H2O  (cytosol)

32. 14-methyl-trans-hexa-dec-2-enoyl-ACPNAD+ oxidoreductase (A-specific) (EAR14M16x), EC 1.3.1.9
   14-methyl-trans-hexa-dec-2-enoyl-ACP + H+ + NADH => 14-methyl-hexa-decanoyl-ACP + NAD+  (cytosol)
   Genes: BC08_RS11330

33. 11-methyl-dodecanoyl-ACPmalonyl-[acyl-carrier-protein] C-acyltransferase (decarboxylating) (3OAS11M12), EC 2.3.1.41
   11-methyl-dodecanoyl-ACP + H+ + Malonyl-[acyl-carrier protein] => 13-methyl-3-oxo-tetra-decanoyl-ACP + acyl carrier protein + CO2  (cytosol)
   Genes: BC08_RS08990 and (BC08_RS09010 or BC08_RS08040)

34. 13-methyl-3-oxo-tetra-decanoyl-ACPNADP+ oxidoreductase (3OAR13M14), EC 1.1.1.100
   13-methyl-3-oxo-tetra-decanoyl-ACP + H+ + NADPH <=> 13-methyl-3-hydroxy-tetra-decanoyl-ACP + NADP+  (cytosol)
   Genes: BC08_RS08020 or BC08_RS09000

35. 13-methyl-3-hydroxy-tetra-decanoyl-ACP hydro-lyase (3HAD13M14), EC 4.2.1.59
   13-methyl-3-hydroxy-tetra-decanoyl-ACP => 13-methyl-trans-tetra-dec-2-enoyl-ACP + H2O  (cytosol)

36. 13-methyl-trans-tetra-dec-2-enoyl-ACPNAD+ oxidoreductase (A-specific) (EAR13M14x), EC 1.3.1.9
   13-methyl-trans-tetra-dec-2-enoyl-ACP + H+ + NADH => 13-methyl-tetra-decanoyl-ACP + NAD+  (cytosol)
   Genes: BC08_RS11330

37. 13-methyl-tetra-decanoyl-ACPmalonyl-[acyl-carrier-protein] C-acyltransferase (decarboxylating) (3OAS13M14), EC 2.3.1.41
   13-methyl-tetra-decanoyl-ACP + H+ + Malonyl-[acyl-carrier protein] => 15-methyl-3-oxo-hexa-decanoyl-ACP + acyl carrier protein + CO2  (cytosol)
   Genes: BC08_RS08990 and (BC08_RS08040 or BC08_RS09010)

38. 15-methyl-3-oxo-hexa-decanoyl-ACPNADP+ oxidoreductase (3OAR15M16), EC 1.1.1.100
   15-methyl-3-oxo-hexa-decanoyl-ACP + H+ + NADPH <=> 15-methyl-3-hydroxy-hexa-decanoyl-ACP + NADP+  (cytosol)
   Genes: BC08_RS08020 or BC08_RS09000

39. 15-methyl-3-hydroxy-hexa-decanoyl-ACP hydro-lyase (3HAD15M16), EC 4.2.1.59
   15-methyl-3-hydroxy-hexa-decanoyl-ACP => 15-methyl-trans-hexa-dec-2-enoyl-ACP + H2O  (cytosol)

40. 15-methyl-trans-hexa-dec-2-enoyl-ACPNAD+ oxidoreductase (A-specific) (EAR15M16x), EC 1.3.1.9
   15-methyl-trans-hexa-dec-2-enoyl-ACP + H+ + NADH => 15-methyl-hexa-decanoyl-ACP + NAD+  (cytosol)
   Genes: BC08_RS11330

41. 12-methyl-tridecanoyl-ACPmalonyl-[acyl-carrier-protein] C-acyltransferase (decarboxylating) (3OAS12M13), EC 2.3.1.41
   12-methyl-tridecanoyl-ACP + H+ + Malonyl-[acyl-carrier protein] => 14-methyl-3-oxo-pentadecanoyl-ACP + acyl carrier protein + CO2  (cytosol)
   Genes: BC08_RS08990 and (BC08_RS08040 or BC08_RS09010)

42. 14-methyl-3-oxo-pentadecanoyl-ACPNADP+ oxidoreductase (3OAR14M15), EC 1.1.1.100
   14-methyl-3-oxo-pentadecanoyl-ACP + H+ + NADPH <=> 14-methyl-3-hydroxy-pentadecanoyl-ACP + NADP+  (cytosol)
   Genes: BC08_RS08020 or BC08_RS09000

43. 2-methylpropionyl-ACPmalonyl-[acyl-carrier-protein] C-acyltransferase (decarboxylating) (3OAS2M3), EC 2.3.1.41
   2-methylpropionyl-ACP,isobutyryl-ACP + H+ + Malonyl-[acyl-carrier protein] => 4-methyl-3-oxo-pentanoyl-ACP + acyl carrier protein + CO2  (cytosol)
   Genes: BC08_RS08990 and (BC08_RS08040 or BC08_RS09010)

44. 4-methyl-3-oxo-pentanoyl-ACPNADP+ oxidoreductase (3OAR4M5), EC 1.1.1.100
   4-methyl-3-oxo-pentanoyl-ACP + H+ + NADPH <=> 4-methyl-3-hydroxy-pentanoyl-ACP + NADP+  (cytosol)
   Genes: BC08_RS08020 or BC08_RS09000

45. 3-methylbutanoyl-ACPmalonyl-[acyl-carrier-protein] C-acyltransferase (decarboxylating) (3OAS3M4), EC 2.3.1.41
   3-methylbutanoyl-ACP,isovaleryl-ACP + H+ + Malonyl-[acyl-carrier protein] => 5-methyl-3-oxo-hexanoyl-ACP + acyl carrier protein + CO2  (cytosol)
   Genes: BC08_RS08990 and (BC08_RS08040 or BC08_RS09010)

46. 5-methyl-3-oxo-hexanoyl-ACPNADP+ oxidoreductase (3OAR5M6), EC 1.1.1.100
   5-methyl-3-oxo-hexanoyl-ACP + H+ + NADPH <=> 5-methyl-3-hydroxy-hexanoyl-ACP + NADP+  (cytosol)
   Genes: BC08_RS08020 or BC08_RS09000

47. 5-methyl-3-hydroxy-hexanoyl-ACP hydro-lyase (3HAD5M6), EC 4.2.1.59
   5-methyl-3-hydroxy-hexanoyl-ACP => 5-methyl-trans-hex-2-enoyl-ACP + H2O  (cytosol)

48. 5-methyl-trans-hex-2-enoyl-ACPNAD+ oxidoreductase (A-specific) (EAR5M6x), EC 1.3.1.9
   5-methyl-trans-hex-2-enoyl-ACP + H+ + NADH => 5-methyl-hexanoyl-ACP + NAD+  (cytosol)
   Genes: BC08_RS11330

49. 5-methyl-hexanoyl-ACPmalonyl-[acyl-carrier-protein] C-acyltransferase (decarboxylating) (3OAS5M6), EC 2.3.1.41
   5-methyl-hexanoyl-ACP + H+ + Malonyl-[acyl-carrier protein] => 7-methyl-3-oxo-octanoyl-ACP + acyl carrier protein + CO2  (cytosol)
   Genes: BC08_RS08990 and (BC08_RS08040 or BC08_RS09010)

50. 7-methyl-3-oxo-octanoyl-ACPNADP+ oxidoreductase (3OAR7M8), EC 1.1.1.100
   7-methyl-3-oxo-octanoyl-ACP + H+ + NADPH <=> 7-methyl-3-hydroxy-octanoyl-ACP + NADP+  (cytosol)
   Genes: BC08_RS09000 or BC08_RS08020

51. 7-methyl-3-hydroxy-octanoyl-ACP hydro-lyase (3HAD7M8), EC 4.2.1.59
   7-methyl-3-hydroxy-octanoyl-ACP => 7-methyl-trans-oct-2-enoyl-ACP + H2O  (cytosol)

52. 7-methyl-trans-oct-2-enoyl-ACPNAD+ oxidoreductase (A-specific) (EAR7M8x), EC 1.3.1.9
   7-methyl-trans-oct-2-enoyl-ACP + H+ + NADH => 7-methyl-octanoyl-ACP + NAD+  (cytosol)
   Genes: BC08_RS11330

53. 7-methyl-octanoyl-ACPmalonyl-[acyl-carrier-protein] C-acyltransferase (decarboxylating) (3OAS7M8), EC 2.3.1.41
   7-methyl-octanoyl-ACP + H+ + Malonyl-[acyl-carrier protein] => 9-methyl-3-oxo-decanoyl-ACP + acyl carrier protein + CO2  (cytosol)
   Genes: BC08_RS08990 and (BC08_RS09010 or BC08_RS08040)

54. 9-methyl-3-oxo-decanoyl-ACPNADP+ oxidoreductase (3OAR9M10), EC 1.1.1.100
   9-methyl-3-oxo-decanoyl-ACP + H+ + NADPH <=> 9-methyl-3-hydroxy-decanoyl-ACP + NADP+  (cytosol)
   Genes: BC08_RS08020 or BC08_RS09000

55. 9-methyl-3-hydroxy-decanoyl-ACP hydro-lyase (3HAD9M10), EC 4.2.1.59
   9-methyl-3-hydroxy-decanoyl-ACP => 9-methyl-trans-dec-2-enoyl-ACP + H2O  (cytosol)

56. 9-methyl-trans-dec-2-enoyl-ACPNAD+ oxidoreductase (A-specific) (EAR9M10x), EC 1.3.1.9
   9-methyl-trans-dec-2-enoyl-ACP + H+ + NADH => 9-methyl-decanoyl-ACP + NAD+  (cytosol)
   Genes: BC08_RS11330

57. 9-methyl-decanoyl-ACPmalonyl-[acyl-carrier-protein] C-acyltransferase (decarboxylating) (3OAS9M10), EC 2.3.1.41
   9-methyl-decanoyl-ACP + H+ + Malonyl-[acyl-carrier protein] => 11-methyl-3-oxo-dodecanoyl-ACP + acyl carrier protein + CO2  (cytosol)
   Genes: (BC08_RS08040 or BC08_RS09010) and BC08_RS08990

58. 11-methyl-3-oxo-dodecanoyl-ACPNADP+ oxidoreductase (3OAR11M12), EC 1.1.1.100
   11-methyl-3-oxo-dodecanoyl-ACP + H+ + NADPH <=> 11-methyl-3-hydroxy-dodecanoyl-ACP + NADP+  (cytosol)
   Genes: BC08_RS09000 or BC08_RS08020

59. 11-methyl-3-hydroxy-dodecanoyl-ACP hydro-lyase (3HAD11M12), EC 4.2.1.59
   11-methyl-3-hydroxy-dodecanoyl-ACP => 11-methyl-trans-dodec-2-enoyl-ACP + H2O  (cytosol)

60. 11-methyl-trans-dodec-2-enoyl-ACPNAD+ oxidoreductase (A-specific) (EAR11M12x), EC 1.3.1.9
   11-methyl-trans-dodec-2-enoyl-ACP + H+ + NADH => 11-methyl-dodecanoyl-ACP + NAD+  (cytosol)
   Genes: BC08_RS11330

61. 4-methyl-3-oxo-hexanoyl-ACPmalonyl-[acyl-carrier-protein] C-acyltransferase (decarboxylating) (3OAS4M3O6), EC 2.3.1.41
   2-methylbutanoyl-ACP,2-methylbutyryl-ACP + H+ + Malonyl-[acyl-carrier protein] => 4-methyl-3-oxo-hexanoyl-ACP + acyl carrier protein + CO2  (cytosol)
   Genes: (BC08_RS08040 or BC08_RS09010) and BC08_RS08990

62. 4-methyl-3-oxo-hexanoyl-ACPNADP+ oxidoreductase (3OAR4M6), EC 1.1.1.100
   4-methyl-3-oxo-hexanoyl-ACP + H+ + NADPH <=> 4-methyl-3-hydroxy-hexanoyl-ACP + NADP+  (cytosol)
   Genes: BC08_RS08020 or BC08_RS09000

63. 4-methyl-3-hydroxy-hexanoyl-ACP hydro-lyase (3HAD4M6), EC 4.2.1.59
   4-methyl-3-hydroxy-hexanoyl-ACP => 4-methyl-trans-hex-2-enoyl-ACP + H2O  (cytosol)

64. 4-methyl-trans-hex-2-enoyl-ACPNAD+ oxidoreductase (A-specific) (EAR4M6x), EC 1.3.1.9
   4-methyl-trans-hex-2-enoyl-ACP + H+ + NADH => 4-methyl-hexanoyl-ACP + NAD+  (cytosol)
   Genes: BC08_RS11330

65. 4-methyl-hexanoyl-ACPmalonyl-[acyl-carrier-protein] C-acyltransferase (decarboxylating) (3OAS4M6), EC 2.3.1.41
   4-methyl-hexanoyl-ACP + H+ + Malonyl-[acyl-carrier protein] => 6-methyl-3-oxo-octanoyl-ACP + acyl carrier protein + CO2  (cytosol)
   Genes: (BC08_RS09010 or BC08_RS08040) and BC08_RS08990

66. 6-methyl-3-oxo-octanoyl-ACPNADP+ oxidoreductase (3OAR6M8), EC 1.1.1.100
   6-methyl-3-oxo-octanoyl-ACP + H+ + NADPH <=> 6-methyl-3-hydroxy-octanoyl-ACP + NADP+  (cytosol)
   Genes: BC08_RS08020 or BC08_RS09000

67. 6-methyl-3-hydroxy-octanoyl-ACP hydro-lyase (3HAD6M8), EC 4.2.1.59
   6-methyl-3-hydroxy-octanoyl-ACP => 6-methyl-trans-oct-2-enoyl-ACP + H2O  (cytosol)

68. 6-methyl-trans-oct-2-enoyl-ACPNAD+ oxidoreductase (A-specific) (EAR6M8x), EC 1.3.1.9
   6-methyl-trans-oct-2-enoyl-ACP + H+ + NADH => 6-methyl-octanoyl-ACP + NAD+  (cytosol)
   Genes: BC08_RS11330

69. 6-methyl-octanoyl-ACPmalonyl-[acyl-carrier-protein] C-acyltransferase (decarboxylating) (3OAS6M8), EC 2.3.1.41
   6-methyl-octanoyl-ACP + H+ + Malonyl-[acyl-carrier protein] => 8-methyl-3-oxo-decanoyl-ACP + acyl carrier protein + CO2  (cytosol)
   Genes: (BC08_RS09010 or BC08_RS08040) and BC08_RS08990

70. 8-methyl-3-oxo-decanoyl-ACPNADP+ oxidoreductase (3OAR8M10), EC 1.1.1.100
   8-methyl-3-oxo-decanoyl-ACP + H+ + NADPH <=> 8-methyl-3-hydroxy-decanoyl-ACP + NADP+  (cytosol)
   Genes: BC08_RS08020 or BC08_RS09000

71. 8-methyl-3-hydroxy-decanoyl-ACP hydro-lyase (3HAD8M10), EC 4.2.1.59
   8-methyl-3-hydroxy-decanoyl-ACP => 8-methyl-trans-dec-2-enoyl-ACP + H2O  (cytosol)

72. 8-methyl-trans-dec-2-enoyl-ACPNAD+ oxidoreductase (A-specific) (EAR8M10x), EC 1.3.1.9
   8-methyl-trans-dec-2-enoyl-ACP + H+ + NADH => 8-methyl-decanoyl-ACP + NAD+  (cytosol)
   Genes: BC08_RS11330

73. 8-methyl-decanoyl-ACPmalonyl-[acyl-carrier-protein] C-acyltransferase (decarboxylating) (3OAS8M10), EC 2.3.1.41
   8-methyl-decanoyl-ACP + H+ + Malonyl-[acyl-carrier protein] => 10-methyl-3-oxo-dodecanoyl-ACP + acyl carrier protein + CO2  (cytosol)
   Genes: (BC08_RS08040 or BC08_RS09010) and BC08_RS08990

74. 10-methyl-3-oxo-dodecanoyl-ACPNADP+ oxidoreductase (3OAR10M12), EC 1.1.1.100
   10-methyl-3-oxo-dodecanoyl-ACP + H+ + NADPH <=> 10-methyl-3-hydroxy-dodecanoyl-ACP + NADP+  (cytosol)
   Genes: BC08_RS08020 or BC08_RS09000

75. 10-methyl-3-hydroxy-dodecanoyl-ACP hydro-lyase (3HAD10M12), EC 4.2.1.59
   10-methyl-3-hydroxy-dodecanoyl-ACP => 10-methyl-trans-dodec-2-enoyl-ACP + H2O  (cytosol)

76. 10-methyl-trans-dodec-2-enoyl-ACPNAD+ oxidoreductase (A-specific) (EAR10M12x), EC 1.3.1.9
   10-methyl-trans-dodec-2-enoyl-ACP + H+ + NADH => 10-methyl-dodecanoyl-ACP + NAD+  (cytosol)
   Genes: BC08_RS11330

77. 4-methyl-pentanoyl-ACPmalonyl-[acyl-carrier-protein] C-acyltransferase (decarboxylating) (3OAS4M5), EC 2.3.1.41
   4-methyl-pentanoyl-ACP + H+ + Malonyl-[acyl-carrier protein] => 6-methyl-3-oxo-heptanoyl-ACP + acyl carrier protein + CO2  (cytosol)
   Genes: BC08_RS08990 and (BC08_RS08040 or BC08_RS09010)

78. 6-methyl-3-oxo-heptanoyl-ACPNADP+ oxidoreductase (3OAR6M7), EC 1.1.1.100
   6-methyl-3-oxo-heptanoyl-ACP + H+ + NADPH <=> 6-methyl-3-hydroxy-heptanoyl-ACP + NADP+  (cytosol)
   Genes: BC08_RS09000 or BC08_RS08020

79. 3-oxoacyl-[acyl-carrier-protein] synthase (n-C6:0) (3OAS60), EC 2.3.1.41
   Butyryl-ACP (n-C4:0ACP) + H+ + Malonyl-[acyl-carrier protein] => 3-Oxohexanoyl-[acyl-carrier protein] + acyl carrier protein + CO2  (cytosol)
   Genes: (BC08_RS08990 and (BC08_RS09010 or BC08_RS08040)) or BC08_RS18050

80. 3-oxoacyl-[acyl-carrier-protein] reductase (n-C6:0) (3OAR60), EC 1.1.1.100
   3-Oxohexanoyl-[acyl-carrier protein] + H+ + NADPH <=> (R)-3-Hydroxyhexanoyl-[acyl-carrier protein] + NADP+  (cytosol)
   Genes: BC08_RS09000 or BC08_RS08020

81. 3-hydroxyacyl-[acyl-carrier-protein] dehydratase (n-C6:0) (3HAD60), EC 4.2.1.59
   (R)-3-Hydroxyhexanoyl-[acyl-carrier protein] => H2O + trans-Hex-2-enoyl-[acyl-carrier protein]  (cytosol)

82. enoyl-[acyl-carrier-protein] reductase (NADH) (n-C6:0) (EAR60x), EC 1.3.1.9
   H+ + NADH + trans-Hex-2-enoyl-[acyl-carrier protein] => Hexanoyl-ACP (n-C6:0ACP) + NAD+  (cytosol)
   Genes: BC08_RS11330

83. 3-oxoacyl-[acyl-carrier-protein] synthase (n-C8:0) (3OAS80), EC 2.3.1.41
   H+ + Hexanoyl-ACP (n-C6:0ACP) + Malonyl-[acyl-carrier protein] => 3-Oxooctanoyl-[acyl-carrier protein] + acyl carrier protein + CO2  (cytosol)
   Genes: ((BC08_RS09010 or BC08_RS08040) and BC08_RS08990) or BC08_RS18050

84. 3-oxoacyl-[acyl-carrier-protein] reductase (n-C8:0) (3OAR80), EC 1.1.1.100
   3-Oxooctanoyl-[acyl-carrier protein] + H+ + NADPH <=> (R)-3-Hydroxyoctanoyl-[acyl-carrier protein] + NADP+  (cytosol)
   Genes: BC08_RS09000 or BC08_RS08020

85. 3-hydroxyacyl-[acyl-carrier-protein] dehydratase (n-C8:0) (3HAD80), EC 4.2.1.59
   (R)-3-Hydroxyoctanoyl-[acyl-carrier protein] => H2O + trans-Oct-2-enoyl-[acyl-carrier protein]  (cytosol)

86. enoyl-[acyl-carrier-protein] reductase (NADH) (n-C8:0) (EAR80x), EC 1.3.1.9
   H+ + NADH + trans-Oct-2-enoyl-[acyl-carrier protein] => NAD+ + Octanoyl-ACP (n-C8:0ACP)  (cytosol)
   Genes: BC08_RS11330

87. 6-methyl-heptanoyl-ACPmalonyl-[acyl-carrier-protein] C-acyltransferase (decarboxylating) (3OAS6M7), EC 2.3.1.41
   6-methyl-heptanoyl-ACP + H+ + Malonyl-[acyl-carrier protein] => 8-methyl-3-oxo-nonanoyl-ACP + acyl carrier protein + CO2  (cytosol)
   Genes: BC08_RS08990 and (BC08_RS09010 or BC08_RS08040)

88. 8-methyl-3-oxo-nonanoyl-ACPNADP+ oxidoreductase (3OAR8M9), EC 1.1.1.100
   8-methyl-3-oxo-nonanoyl-ACP + H+ + NADPH <=> 8-methyl-3-hydroxy-nonanoyl-ACP + NADP+  (cytosol)
   Genes: BC08_RS08020 or BC08_RS09000

89. 8-methyl-nonanoyl-ACPmalonyl-[acyl-carrier-protein] C-acyltransferase (decarboxylating) (3OAS8M9), EC 2.3.1.41
   8-methyl-nonanoyl-ACP + H+ + Malonyl-[acyl-carrier protein] => 10-methyl-3-oxo-undecanoyl-ACP + acyl carrier protein + CO2  (cytosol)
   Genes: BC08_RS08990 and (BC08_RS09010 or BC08_RS08040)

90. 10-methyl-3-oxo-undecanoyl-ACPNADP+ oxidoreductase (3OAR10M11), EC 1.1.1.100
   10-methyl-3-oxo-undecanoyl-ACP + H+ + NADPH <=> 10-methyl-3-hydroxy-undecanoyl-ACP + NADP+  (cytosol)
   Genes: BC08_RS08020 or BC08_RS09000

91. beta-ketoacyl-ACP synthase (KAS14), EC 2.3.1.41
   Acetyl-ACP + H+ + Malonyl-[acyl-carrier protein] => acyl carrier protein + Acetoacetyl-ACP + CO2  (cytosol)
   Genes: (BC08_RS08990 and (BC08_RS09010 or BC08_RS08040)) or BC08_RS18050

92. 3-oxoacyl-[acyl-carrier-protein] reductase (n-C4:0) (3OAR40), EC 1.1.1.100
   Acetoacetyl-ACP + H+ + NADPH <=> (3R)-3-Hydroxyacyl-[acyl-carrier protein] + NADP+  (cytosol)
   Genes: BC08_RS09000 or BC08_RS08020

93. 3-hydroxyacyl-[acyl-carrier-protein] dehydratase (n-C4:0) (3HAD40), EC 4.2.1.59
   (3R)-3-Hydroxyacyl-[acyl-carrier protein] => But-2-enoyl-[acyl-carrier protein] + H2O  (cytosol)

94. enoyl-[acyl-carrier-protein] reductase (NADH) (n-C4:0) (EAR40x), EC 1.3.1.9
   But-2-enoyl-[acyl-carrier protein] + H+ + NADH => Butyryl-ACP (n-C4:0ACP) + NAD+  (cytosol)
   Genes: BC08_RS11330

95. 12-methyl-trans-tridec-2-enoyl-ACPNAD+ oxidoreductase (A-specific) (EAR12M13x), EC 1.3.1.9
   12-methyl-trans-tridec-2-enoyl-ACP + H+ + NADH => 12-methyl-tridecanoyl-ACP + NAD+  (cytosol)
   Genes: BC08_RS11330

96. 14-methyl-trans-pentadec-2-enoyl-ACPNAD+ oxidoreductase (A-specific) (EAR14M15x), EC 1.3.1.9
   14-methyl-trans-pentadec-2-enoyl-ACP + H+ + NADH => 14-methyl-pentadecanoyl-ACP + NAD+  (cytosol)
   Genes: BC08_RS11330

97. 4-methyl-trans-pent-2-enoyl-ACPNAD+ oxidoreductase (A-specific) (EAR4M5x), EC 1.3.1.9
   4-methyl-trans-pent-2-enoyl-ACP + H+ + NADH => 4-methyl-pentanoyl-ACP + NAD+  (cytosol)
   Genes: BC08_RS11330

98. 6-methyl-trans-hept-2-enoyl-ACPNAD+ oxidoreductase (A-specific) (EAR6M7x), EC 1.3.1.9
   6-methyl-trans-hept-2-enoyl-ACP + H+ + NADH => 6-methyl-heptanoyl-ACP + NAD+  (cytosol)
   Genes: BC08_RS11330

99. 8-methyl-trans-non-2-enoyl-ACPNAD+ oxidoreductase (A-specific) (EAR8M9x), EC 1.3.1.9
   8-methyl-trans-non-2-enoyl-ACP + H+ + NADH => 8-methyl-nonanoyl-ACP + NAD+  (cytosol)
   Genes: BC08_RS11330

100. 3-hydroxyacyl-CoA dehydratase (3-hydroxyisobutyryl-CoA) (ECOAH12), EC 4.2.1.17
   2-Methylprop-2-enoyl-CoA + H2O => (S)-3-Hydroxyisobutyryl-CoA  (cytosol)
   Genes: BC08_RS18135 or BC08_RS26830

101. 2-Methylprop-2-enoyl-CoA (2-Methylbut-2-enoyl-CoA) (ECOAH9), EC 4.2.1.17
   2-methylcrotonoyl-CoA(4-) + H2O <=> (2S,3S)-3-hydroxy-2-methylbutanoyl-CoA(4-)  (cytosol)
   Genes: BC08_RS18135 or BC08_RS26830

102. 3-hydroxyacyl-CoA dehydrogenase (2-Methylacetoacetyl-CoA) (HACD9), EC 1.1.1.35
   (2S,3S)-3-hydroxy-2-methylbutanoyl-CoA(4-) + NAD+ <=> 2-methylacetoacetyl-CoA(4-) + H+ + NADH  (cytosol)
   Genes: ((BC08_RS26830 or BC08_RS18135) and unknown gene) or (BC08_RS26830 or BC08_RS18135)

103. Fatty-Acid- Coenzyme A Ligase (Tetradecanoate) (FACOAL140i), EC 6.2.1.3
   ATP + CoA + tetradecanoate (n-C14:0) => AMP + Diphosphate + Tetradecanoyl-CoA (n-C14:0CoA)  (cytosol)
   Genes: BC08_RS14355 or WP_024175522.1

104. C160 Fatty Acid Activation (FACOAL160i), EC 6.2.1.3
   ATP + CoA + Hexadecanoate (n-C16:0) => AMP + Palmitoyl-CoA (n-C16:0CoA) + Diphosphate  (cytosol)
   Genes: WP_024175522.1 or BC08_RS14355

105. Fatty-Acid- Coenzyme A Ligase (Hexadecenoate) (FACOAL161)
   ATP + CoA + Hexadecenoate (n-C16:1) <=> AMP + Hexadecenoyl-CoA (n-C16:1CoA) + Diphosphate  (cytosol)
   Genes: WP_024175522.1 or BC08_RS14355

106. C180 Fatty Acid Activation (FACOAL180i), EC 6.2.1.3
   ATP + CoA + octadecanoate (n-C18:0) => AMP + Diphosphate + Stearoyl-CoA (n-C18:0CoA)  (cytosol)
   Genes: WP_024175522.1 or BC08_RS14355

107. C181 Fatty Acid Activation (FACOAL181i), EC 6.2.1.3
   ATP + CoA + octadecenoate (n-C18:1) => AMP + Octadecenoyl-CoA (n-C18:1CoA) + Diphosphate  (cytosol)
   Genes: WP_024175522.1 or BC08_RS14355

108. fatty-acid--CoA ligase (ANTEISO15) (FACOALAI15), EC 6.2.1.3
   ATP + CoA + Fatty acid (Anteiso-C15:0) <=> fa4coa,Anteiso-C15:0 CoA Anteisopentadecanoyl-CoA + AMP + Diphosphate  (cytosol)
   Genes: WP_024175522.1 or BC08_RS14355

109. fatty-acid--CoA ligase (ANTEISO17) (FACOALAI17), EC 6.2.1.3
   ATP + CoA + Fatty acid (Anteiso-C17:0) <=> fa12coa,Anteiso-C17:0 CoA Anteisoheptadecanoyl-CoA + AMP + Diphosphate  (cytosol)
   Genes: BC08_RS14355 or WP_024175522.1

110. fatty-acid--CoA ligase (ISO14) (FACOALI14), EC 6.2.1.3
   ATP + CoA + Fatty acid (Iso-C14:0) <=> AMP + fa1coa,Iso-C14:0 CoA Isotetradecanoyl-CoA + Diphosphate  (cytosol)
   Genes: WP_024175522.1 or BC08_RS14355

111. fatty-acid--CoA ligase (ISO15) (FACOALI15), EC 6.2.1.3
   ATP + CoA + Fatty acid (Iso-C15:0) <=> AMP + fa3coa,Iso-C15:0 CoA Isopentadecanoyl-CoA + Diphosphate  (cytosol)
   Genes: BC08_RS14355 or WP_024175522.1

112. fatty-acid--CoA ligase (ISO16) (FACOALI16), EC 6.2.1.3
   ATP + CoA + Fatty acid (iso-C16:0) <=> AMP + fa6coa,Iso-C16:0 CoA Isohexadecanoyl-CoA + Diphosphate  (cytosol)
   Genes: WP_024175522.1 or BC08_RS14355

113. fatty-acid--CoA ligase (ISO17) (FACOALI17), EC 6.2.1.3
   ATP + CoA + Fatty acid (Iso-C17:0) <=> AMP + fa11coa, Iso-C17:0 CoA Isoheptadecanoyl-CoA + Diphosphate  (cytosol)
   Genes: WP_024175522.1 or BC08_RS14355

114. 3-hydroxyacyl-CoA dehydrogenase (acetoacetyl-CoA) (HACD1), EC 1.1.1.35
   Acetoacetyl-CoA + H+ + NADH <=> (S)-3-hydroxybutanoyl-CoA(4-) + NAD+  (cytosol)
   Genes: ((BC08_RS26830 or BC08_RS18135) and unknown gene) or (BC08_RS26830 or BC08_RS18135)

115. 3-hydroxyacyl-CoA dehydratase (3-hydroxybutanoyl-CoA) (ECOAH1), EC 4.2.1.17
   (S)-3-hydroxybutanoyl-CoA(4-) <=> crotonoyl-CoA(4-) + H2O  (cytosol)
   Genes: BC08_RS26830 or BC08_RS18135

116. 3-hydroxyacyl-CoA dehydrogenase (3-oxohexanoyl-CoA) (HACD2), EC 1.1.1.35
   3-Oxohexanoyl-CoA + H+ + NADH <=> (S)-3-Hydroxyhexanoyl-CoA + NAD+  (cytosol)
   Genes: ((BC08_RS18135 or BC08_RS26830) and unknown gene) or (BC08_RS18135 or BC08_RS26830)

117. 3-hydroxyacyl-CoA dehydrogenase (3-oxooctanoyl-CoA) (HACD3), EC 1.1.1.35
   3-Oxooctanoyl-CoA + H+ + NADH <=> (S)-3-Hydroxyoctanoyl-CoA + NAD+  (cytosol)
   Genes: (unknown gene and (BC08_RS26830 or BC08_RS18135)) or (BC08_RS18135 or BC08_RS26830)

118. 3-hydroxyacyl-CoA dehydratase (3-hydroxyoctanoyl-CoA) (ECOAH3), EC 4.2.1.17
   (S)-3-Hydroxyoctanoyl-CoA <=> H2O + trans-Oct-2-enoyl-CoA  (cytosol)
   Genes: BC08_RS26830 or BC08_RS18135

119. 3-hydroxyacyl-CoA dehydrogenase (3-oxodecanoyl-CoA) (HACD4), EC 1.1.1.35
   3-Oxodecanoyl-CoA + H+ + NADH <=> (S)-3-Hydroxydecanoyl-CoA + NAD+  (cytosol)
   Genes: ((BC08_RS26830 or BC08_RS18135) and unknown gene) or (BC08_RS18135 or BC08_RS26830)

120. 3-hydroxyacyl-CoA dehydratase (3-hydroxydecanoyl-CoA) (ECOAH4), EC 4.2.1.17
   (S)-3-Hydroxydecanoyl-CoA <=> trans-Dec-2-enoyl-CoA + H2O  (cytosol)
   Genes: BC08_RS26830 or BC08_RS18135

121. 3-hydroxyacyl-CoA dehydrogenase (3-oxododecanoyl-CoA) (HACD5), EC 1.1.1.35
   3-Oxododecanoyl-CoA + H+ + NADH <=> (S)-3-Hydroxydodecanoyl-CoA + NAD+  (cytosol)
   Genes: ((BC08_RS18135 or BC08_RS26830) and unknown gene) or (BC08_RS26830 or BC08_RS18135)

122. 3-hydroxyacyl-CoA dehydratase (3-hydroxydodecanoyl-CoA) (ECOAH5), EC 4.2.1.17
   (S)-3-Hydroxydodecanoyl-CoA <=> trans-Dodec-2-enoyl-CoA + H2O  (cytosol)
   Genes: BC08_RS18135 or BC08_RS26830

123. 3-hydroxyacyl-CoA dehydrogenase (3-oxotetradecanoyl-CoA) (HACD6), EC 1.1.1.35
   3-Oxotetradecanoyl-CoA + H+ + NADH <=> (S)-3-Hydroxytetradecanoyl-CoA + NAD+  (cytosol)
   Genes: (unknown gene and (BC08_RS26830 or BC08_RS18135)) or (BC08_RS26830 or BC08_RS18135)

124. 3-hydroxyacyl-CoA dehydratase (3-hydroxytetradecanoyl-CoA) (ECOAH6), EC 4.2.1.17
   (S)-3-Hydroxytetradecanoyl-CoA <=> H2O + trans-Tetradec-2-enoyl-CoA  (cytosol)
   Genes: BC08_RS18135 or BC08_RS26830

125. 3-hydroxyacyl-CoA dehydrogenase (3-oxohexadecanoyl-CoA) (HACD7), EC 1.1.1.35
   3-oxopalmitoyl-CoA(4-) + H+ + NADH <=> (S)-3-Hydroxyhexadecanoyl-CoA + NAD+  (cytosol)
   Genes: (unknown gene and (BC08_RS26830 or BC08_RS18135)) or (BC08_RS26830 or BC08_RS18135)

126. 3-hydroxyacyl-CoA dehydratase (3-hydroxyhexadecanoyl-CoA) (ECOAH7), EC 4.2.1.17
   (S)-3-Hydroxyhexadecanoyl-CoA <=> H2O + trans-Hexadec-2-enoyl-CoA  (cytosol)
   Genes: BC08_RS18135 or BC08_RS26830

127. 3-hydroxyadipyl-CoA dehydrogenase (NADH) (HADPCOADH3), EC 1.1.1.35
   (3S)-3-Hydroxyadipyl-CoA + NAD+ => H+ + NADH + 3-Oxoadipyl-CoA  (cytosol)
   Genes: ((BC08_RS18135 or BC08_RS26830) and unknown gene) or (BC08_RS18135 or BC08_RS26830)

128. Palmitoyl Coenzyme A Hydrolase (RE0578C)
   docosanoylcoa + H2O <=> CoA + Behenic acid + H+  (cytosol)
   Genes: BC08_RS03500 or BC08_RS17215 or WP_000419031.1

129. Palmitoyl Coenzyme A Hydrolase (RE0579C), EC 3.1.2.2
   H2O + tetracosanoyl-CoA (n-C24:0CoA) <=> CoA + H+ + lignocerate  (cytosol)
   Genes: BC08_RS03500 or BC08_RS17215 or WP_000419031.1

130. RE3237 (RE3237C)
   H2O + nervonyl coenzyme A <=> CoA + H+ + nervonate  (cytosol)
   Genes: BC08_RS03500 or WP_000419031.1 or BC08_RS17215

131. RE3238 (RE3238C)
   11-cis-eicosenoyl-CoA + H2O <=> Eicosenoic acid + CoA + H+  (cytosol)
   Genes: BC08_RS17215 or WP_000419031.1 or BC08_RS03500

132. RE3239 (RE3239C)
   cis-13-docosenoyl-CoA + H2O <=> CoA + docosenoic acid (C22:1) + H+  (cytosol)
   Genes: BC08_RS17215 or WP_000419031.1 or BC08_RS03500